One subsystem of 459_or_mb1_mdr_rdr_dp_mb2_lib_bz_fix (JorgeAEP/JorgeEspejel_MasterThesis), a genome-scale metabolic model of an organism or community that the file does not name: 8 reactions and 5 genes.
The model file names no subsystems; reactions are grouped by the subsystem or pathway that their identifiers have in BiGG, VMH, KEGG or MetaCyc, so a group may be only a fragment of its pathway.

1. 3R-3-Hydroxybutanoyl-acyl-carrier-protein hydro-lyase
   R-3-Hydroxybutanoyl-acyl-carrier protein ⇌ But-2-enoyl-[acyl-carrier protein] + H2O  (cytosol)

2. 3R-3-Hydroxybutanoyl-acyl-carrier protein NADP oxidoreductase
   Nicotinamide adenine dinucleotide phosphate + R-3-Hydroxybutanoyl-acyl-carrier protein ⇌ Acetoacetyl-ACP + H+ + Nicotinamide adenine dinucleotide phosphate - reduced  (cytosol)
   Genes: FOINLA_02479

3. Alkaline phosphatase
   Dihydroxyacetone phosphate + H2O → Dihydroxyacetone + Phosphate  (cytosol)
   Genes: FOINLA_02536

4. Glycerophosphodiester phosphodiesterase (Glycerophosphocholine)
   Sn-Glycero-3-phosphocholine + H2O → Choline + Glycerol 3-phosphate + H+  (extracellular space)
   Genes: FOINLA_00747 or FOINLA_03737

5. Glycerophosphodiester phosphodiesterase (Glycerophosphoethanolamine)
   Glycerophosphoglycerol + H2O → Glycerol 3-phosphate + Glycerol + H+  (extracellular space)
   Genes: FOINLA_00747 or FOINLA_03737

6. Glycerophosphodiester phosphodiesterase (Glycerophosphoserine)
   Glycerophosphoserine + H2O → Glycerol 3-phosphate + H+ + L-Serine  (extracellular space)
   Genes: FOINLA_00747 or FOINLA_03737

7. Glycerophosphodiester phosphodiesterase (Glycerophosphoglycerol)
   Glycerophosphoglycerol [extracellular space] + H2O [cytosol] → Glycerol 3-phosphate [cytosol] + Glycerol [cytosol] + H+ [cytosol]
   Genes: FOINLA_00747 or FOINLA_03737

8. Glycerol kinase (reversible)
   ATP + Glycerol → ADP + Glycerol 3-phosphate + H+  (cytosol)
   Genes: FOINLA_05393

Subsystem: Lipid Metabolism